One subsystem of AGORA2 Bifidobacterium pullorum DSM 20433, a genome-scale metabolic model of Bifidobacterium pullorum DSM 20433, version 2.01: 6 reactions and 6 genes.

1. Alanine Racemase, EC 5.1.1.1
   L-alanine <-> D-alanine  (cytosol)
   Genes: OU11_RS01140

2. D-alanine--D-alanine ligase (EC 6.3.2.4)
   2 D-alanine + ATP -> ADP + D-Alanyl-D-alanine + proton + hydrogenphosphate  (cytosol)

3. Argininosuccinate Synthase, EC 6.3.4.5
   L-aspartate + ATP + L-citrulline -> AMP + N(omega)-(L-Arginino)succinate + proton + Diphosphate  (cytosol)
   Genes: OU11_RS00295

4. Argininosuccinate Lyase, EC 4.3.2.1
   N(omega)-(L-Arginino)succinate <-> L-arginine + Fumarate  (cytosol)
   Genes: OU11_RS00290

5. L-aspartase, EC 4.3.1.1
   L-aspartate -> Fumarate + Ammonium  (cytosol)
   Genes: OU11_RS02780

6. Aspartate Transaminase, EC 2.6.1.1
   2-Oxoglutarate + L-aspartate <-> L-glutamate + Oxaloacetate  (cytosol)
   Genes: OU11_RS02520 or OU11_RS04165

Genes: OU11_RS01140, OU11_RS00290, OU11_RS00295, OU11_RS02780, OU11_RS02520, OU11_RS04165

Subsystem: Alanine and aspartate metabolism